28131.7 (emmamglass/PATHGENN): Reactions with no subsystem
Organism: Prevotella intermedia
81 reactions and 74 genes.
Gene identifiers with a prefix, such as bvs:BARVI_07710, appear to be sequence matches in KEGG and can belong to other species.

1. dTDPglucose 4-epimerase (rxn32605_c), EC 5.1.3.2
   dTDPglucose <=> dTDP-galactose  (cytosol)
   Genes: bvs:BARVI_07710 or pit:PIN17_A1184

2. N-Acetylmuramoyl-Ala amidohydrolase (rxn02875_c), EC 3.5.1.28
   N-Acetylmuramoyl-Ala + H2O <=> N-Acetyl-D-muramoate + L-Alanine  (cytosol)
   Genes: aso:SFBmNL_00249 or pit:PIN17_A1880 or ocb:CV093_18635 or jeh:EJN90_06415 or cno:NT01CX_2157 or pit:PIN17_A0031 or lys:LBYS11_15145 or btw:BF38_3086 or poc:NCTC13071_00118 or afla:FHG64_01435

3. Protein biosynthesis (protein_rxn)
   0.5 L-Alanine + 0.25 L-Arginine + 0.5 L-Asparagine + 0.5 L-Aspartate + 0.05 L-Cysteine + 0.25 L-Glutamine + 0.5 L-Glutamate + 0.5 Glycine + 0.05 L-Histidine + 0.5 L-Isoleucine + 0.5 L-Leucine + 0.5 L-Lysine + 0.25 L-Methionine + 0.5 L-Phenylalanine + 0.25 L-Proline + 0.5 L-Serine + 0.5 L-Threonine + 0.05 L-Tryptophan + 0.25 L-Tyrosine + 0.5 L-Valine + H2O + 20 ATP => Protein biosynthesis + 20 ADP + 20 Phosphate  (cytosol)

4. Biomass Reaction (biomass_GmNeg)
   0.4 Protein biosynthesis + 0.15 RNA transcription + 0.05 DNA replication + 0.05 Lipid + 0.2 Cofactor Pool + 20 H2O + 20 ATP => Biomass + 20 ADP + 20 Phosphate  (cytosol)

5. 2-oxoglutarate synthase (rxn31312_c), EC 1.2.7.3
   Succinyl-CoA + CO2 + H+ + Reducedferredoxin <=> 2-Oxoglutarate + CoA + Oxidizedferredoxin  (cytosol)
   Genes: pit:PIN17_A0728 or pit:PIN17_A1365 or pit:PIN17_A1363 or pit:PIN17_A1364 or pit:PIN17_A0727 or pfus:ADJ77_03670

6. (FeFe)-hydrogenase (rxn35454_c), EC 1.12.7.2, 1.12.99.-
   2 H+ + 2 Reducedferredoxin <=> H2 + 2 Oxidizedferredoxin  (cytosol)
   Genes: atm:ANT_22050 or mfo:Metfor_0144

7. rxn41598_c, EC 1.18.6.2
   40 H2O + 40 ATP + N2 + 12 Reduced-ferredoxins <=> 40 ADP + 40 Phosphate + 2 NH3 + 26 H+ + 3 H2 + 12 Oxidized-ferredoxins  (cytosol)

8. O3-Acetyl-L-serine acetate-lyase (adding hydrogen sulfide) (rxn33241_c), EC 2.5.1.47, 2.5.1.49
   H2S2O3 + O-Acetyl-L-serine + trdrd <=> Acetate + Sulfite + trdox + H+ + L-Cysteine  (cytosol)
   Genes: pfla:Pflav_073950

9. acetate:[acyl-carrier-protein] ligase (AMP-forming) (rxn16317_c), EC 6.2.1.35
   ATP + Acetate + ACP <=> PPi + AMP + H+ + Acetyl-ACP  (cytosol)

10. Hydrogen Sulfide Nadp Oxidoreductase (rxn31408_c)
   3 H2O + NADP + H2S <=> NADPH + 5 H+ + Sulfite  (cytosol)
   Genes: rpc:RPC_0660 or kur:ASO14_1318

11. 3'(2'),5'-BISPHOSPHATE-NUCLEOTIDASE-RXN (rxn32810_c), EC 3.1.3.7
   Adenosine 3-5-bisphosphate + H2O => Phosphate + AMP  (cytosol)
   Genes: pit:PIN17_0349 or dal:Dalk_2742 or kst:KSMBR1_2007

12. Dihydrolipoamide Dehydrogenase (rxn38078_c), EC 1.8.1.4
   Dihydrolipoamide + NAD <=> Lipoamide + NADH + H+  (cytosol)
   Genes: pit:PIN17_A1430

13. 3-Methyl-2-Oxobutanoate:Lipoamide Oxidoreductase(Decarboxylating And Acceptor-2-Methylpropanoylating) (rxn30541_c), EC 1.2.4.4
   H+ + 3-Methyl-2-oxobutanoate + Lipoamide => S-(2-Methylpropionyl)-dihydrolipoamide + CO2  (cytosol)
   Genes: stq:Spith_2022

14. 2-oxoisovalerate dehydrogenase, putative / 3-methyl-2-oxobutanoate dehydrogenase, putative / branched-chain alpha-keto acid dehydrogenase E1 alpha subunit, putative (rxn31250_c), EC 1.2.4.4
   2-Oxo-3-methylvalerate + H+ + Lipoamide <=> S-(2-Methylbutanoyl)-dihydrolipoamide + CO2  (cytosol)
   Genes: stq:Spith_2022

15. R05617_c (rxn31476_c)
   14 Farnesylfarnesylgeraniol + 37 1-4-Dihydroxy-2-naphthoate <=> 47 2dmmq7 + 27 CO2 + 14 PPi + 135 H+  (cytosol)
   Genes: pit:PIN17_A1490

16. Pled (rxn26310_c), EC 2.7.7.65
   2 GTP <=> 2 PPi + 2 H+ + cdiGMP  (cytosol)
   Genes: dwd:DSCW_34400 or gsb:GSUB_10625 or pdc:CDIF630_00650 or tjr:TherJR_1765 or acaa:ACAN_0617 or cpi:Cpin_4850 or pek:FFJ24_001360

17. Phosphodiesterase (Misleading) (rxn26073_c), EC 3.1.4.52
   cdiGMP + H2O <=> 5'-Phosphoguanylyl(3'->5')guanosine + H+  (cytosol)
   Genes: vqi:CCZ37_04540 or vcz:VAB027_2299

18. Monocarboxylic acid amide amidohydrolase (rxn06522_c), EC 3.5.1.4
   Monocarboxylic acid amide + H2O <=> Carboxylic acid + NH3  (cytosol)
   Genes: lagg:B0E33_10030

19. UDP-glucose:ditrans,octacis-undecaprenyl-phosphate glucose phosphotransferase (rxn16485_c), EC 2.7.8.31
   (2Z,6Z,10Z,14Z,18Z,22Z,26Z,30Z,34E,38E)-3,7,11,15,19,23,27,31,35,39,43-undecamethyltetratetraconta-2,6,10,14,18,22,26,30,34,38,42-undecaen-1-yl phosphate + UDP-glucose <=> alpha-D-Glucopyranosyl-diphospho-ditrans,octacis-undecaprenol + UMP  (cytosol)
   Genes: bbt:BBta_1068 or hni:W911_04430

20. ATP:N-acetyl-D-glucosamine 1-phosphotransferase (rxn15882_c), EC 2.7.1.162
   N-Acetyl-beta-D-glucosamine + ATP <=> 2-acetamido-2-deoxy-1-O-phosphonato-alpha-D-glucopyranose + ADP + H+  (cytosol)
   Genes: pit:PIN17_A1299 or neo:CYG48_15155

21. Alpha-Amylase, Amy3, Putative / 1,4-Alpha-D-Glucan Glucanohydrolase, Putative (rxn31228_c), EC 3.2.1.1
   Starch <=> Dextrin  (cytosol)
   Genes: pdn:HMPREF9137_0727 or pit:PIN17_A1290 or pit:PIN17_A0177 or gct:GC56T3_2854

22. UDP-N-acetyl-D-glucosamine:protein-O-beta-N-acetyl-D-glucosaminyl transferase (rxn16520_c), EC 2.4.1.255
   [Protein]-L-serine + UDP-N-acetylglucosamine <=> [Protein]-3-O-(N-acetyl-D-glucosaminyl)-L-serine + UDP  (cytosol)
   Genes: maes:Ga0123461_0180 or puf:UFO1_2904

23. [enzyme]-S-sulfanylcysteine:tRNA-uridine sulfurtransferase(ATP-hydrolysing) (rxn14132_c), EC 2.8.1.4
   tRNA uridine + C15812 + ATP <=> tRNA containing s2U + C15811 + PPi + AMP  (cytosol)
   Genes: btho:Btheta7330_03208

24. Fructokinase (rxn33497_c), EC 2.7.1.1, 2.7.1.4
   ATP + D-Fructose <=> D-fructose-6-phosphate + ADP + H+  (cytosol)
   Genes: pit:PIN17_A0136

25. Udp-N-Acetyl-D-Galactosamine:D-Glucuronyl-N-Acetyl-1,3-Beta-D-Galactosaminylproteoglycan Beta-1,4-N-Acetylgalactosaminyltransferase (rxn06741_c), EC 2.4.1.175
   D-Glucuronyl-N-acetyl-1,3-beta-D-galactosaminylproteoglycan + UDP-N-acetyl-D-galactosamine <=> N-Acetyl-beta-D-galactosaminyl-1,4-beta-D-glucuronyl-N-acetyl-1,3- beta-D-galactosaminylproteoglycan + UDP  (cytosol)
   Genes: this:HZT40_01820 or this:HZT40_01845

26. tRNA-guanine:queuine tRNA-ribosyltransferase (rxn06485_c), EC 2.4.2.29
   Base Q + tRNA guanine <=> tRNA queuine + Guanine  (cytosol)
   Genes: psf:PSE_3210 or pit:PIN17_A1479

27. 1.3.1.10-RXN (rxn37889_c), EC 1.3.1.104, 1.3.1.39
   Acyl-[acyl-carrier protein] + NADP <=> trans-2,3-Dehydroacyl-[acyl-carrier protein] + NADPH + H+  (cytosol)
   Genes: pit:PIN17_A1071

28. GDP-mannose:GlcA-beta-(1->2)-D-Man-alpha-(1->3)-D-Glc-beta-(1->4)-D-Glc-alpha-1-diphospho-ditrans,octacis-undecaprenol 4-beta-mannosyltransferase (rxn16582_c), EC 2.4.1.251
   D-GlcA-beta-(1->2)-D-Man-alpha-(1->3)-D-Glc-beta-(1->4)-D-Glc-alpha-1-diphospho-ditrans,octacis-undecaprenol + GDP-mannose <=> D-Man-beta-(1,4)- GlcA-beta-(1,2)-D-Man-alpha-(1,3)-D-Glc-beta-(1,4)-Glc-alpha-1-diphosphoundecaprenol + GDP  (cytosol)
   Genes: mik:FOE78_04005

29. 4-(phosphonooxy)threonine:NAD oxidoreductase (rxn11663_c), EC 1.1.1.262
   NAD + 4-(Phosphonooxy)-threonine => NADH + CO2 + 3-Amino-2-oxopropyl phosphate  (cytosol)
   Genes: pit:PIN17_A1189 or rhj:HZY79_12550

30. Atp:L-Selenomethione S-Adenosyltransferase (rxn03264_c), EC 2.5.1.6
   H2O + ATP + Selenomethionine <=> Se-Adenosylselenomethionine + Phosphate + PPi + H+  (cytosol)
   Genes: pit:PIN17_A0652

31. Nicotinate Nucleotide Pyrophosphate Phosphoribosyltransferase Carboxylating (rxn31437_c)
   H+ + 5 PRPP + 3 Quinolinate => 6 PPi + 13 CO + 3 Nicotinate ribonucleotide  (cytosol)
   Genes: pit:PIN17_A1852

32. CTP:tRNA cytidylyltransferase (rxn16221_c), EC 2.7.7.72
   tRNA with a 3' cytidine + CTP <=> tRNA with a 3' CC + PPi + H+  (cytosol)
   Genes: gfo:GFO_2283

33. ATP:tRNA adenylyltransferase (rxn16223_c), EC 2.7.7.72
   tRNA with a 3' CC + ATP <=> tRNA with a 3' CCA end + PPi + H+  (cytosol)
   Genes: gfo:GFO_2283

34. Udp Glucose Nad 6 Oxidoreductase (rxn31394_c)
   H2O + NAD + UDP-glucose => NADH + 4 H+ + UDPglucuronate  (cytosol)
   Genes: pit:PIN17_A1258

35. Alpha-D-Glucuronate:N-Acetyl-Beta-D-Galactosaminyl-(1->4)-Beta-D-Glucuronosyl-Proteoglycan 3-Beta-Glucuronosyltransferase (rxn07241_c), EC 2.4.1.226
   N-Acetyl-beta-D-galactosaminyl-(1->4)-beta-D- glucuronosylproteoglycan + UDPglucuronate <=> beta-D-Glucuronosyl-(1->3)-N-acetyl-beta-D-galactosaminyl-(1->4)- beta-D-glucuronosylproteoglycan + UDP  (cytosol)
   Genes: this:HZT40_01820 or this:HZT40_01845

36. Purine-Nucleoside:Phosphate Ribosyltransferase (rxn01684_c), EC 2.4.2.1
   Purine + Ribose 1-phosphate => Nebularine + Phosphate  (cytosol)
   Genes: pit:PIN17_A1802

37. Protein N6 Octanoyl Lysine Sulfur Sulfurtransferase (rxn31528_c)
   2 S + S-Adenosyl-L-methionine + Protein N6-(octanoyl)lysine <=> Protein N6-(lipoyl)lysine + L-Methionine + H+ + 5'-Deoxyadenosine  (cytosol)
   Genes: pit:PIN17_0297

38. B-Galactosidase (rxn29965_c), EC 3.2.1.108, 3.2.1.23
   Galactose + D-Glucose => LACT + H2O  (cytosol)
   Genes: lrs:PX52LOC_03356

39. Fatty acid oxidation (octadecanoate) (rxn10106_c)
   8 NADH + PPi + AMP + 9 Acetyl-CoA + 9 H+ + 8 FADH2 => ocdca + 8 H2O + ATP + 8 NAD + 9 CoA + 8 FAD  (cytosol)

40. Lysophospholipase L1 (2-acylglycerophosphotidate, n-C18:0) (periplasm) (rxn08801_c), EC 3.1.1.5
   1-octadecanoyl-sn-glycerol 3-phosphate + H2O <=> H+ + Glycerol-3-phosphate + ocdca  (cytosol)

41. glycerol-3-phosphate acyltransferase (C14:0) (rxn08547_c), EC 2.3.1.15
   Glycerol-3-phosphate + Myristoyl-ACP <=> 1-tetradecanoyl-sn-glycerol 3-phosphate + ACP  (cytosol)

42. 1-tetradecanoyl-sn-glycerol 3-phosphate O-acyltransferase (n-C14:0) (rxn08084_c), EC 2.3.1.51
   1-tetradecanoyl-sn-glycerol 3-phosphate + H+ + Myristoyl-ACP <=> 1,2-ditetradecanoyl-sn-glycerol 3-phosphate + ACP  (cytosol)

43. CDP-Diacylglycerol pyrophostatase (n-C14:0) (rxn08200_c), EC 3.6.1.26
   CDP-1,2-ditetradecanoylglycerol + H2O <=> CMP + H+ + 1,2-ditetradecanoyl-sn-glycerol 3-phosphate  (cytosol)

44. diacylglycerol kinase (n-C14:0) (rxn08295_c), EC 2.7.1.107
   ATP + 1,2-Diacyl-sn-glycerol ditetradecanoyl <=> ADP + 1,2-ditetradecanoyl-sn-glycerol 3-phosphate  (cytosol)

45. Phosphatidylglycerol synthase (n-C14:0) (rxn09109_c), EC 2.7.8.5
   CDP-1,2-ditetradecanoylglycerol + Glycerol-3-phosphate <=> Phosphatidylglycerophosphate ditetradecanoyl + CMP  (cytosol)

46. Lipid composition (lipid_rxn)
   0.005 Diglucosyl-1,2 dipalmitoylglycerol + 0.005 Phosphatidylglycerophosphate ditetradecanoyl + 0.005 Phosphatidylglycerophosphate dihexadecanoyl + 0.005 Phosphatidylglycerol dioctadecanoyl + 0.005 Diglucosyl-1,2 dimyristoylglycerol + 0.005 Monoglucosyl-1,2 dipalmitoylglycerol + 0.005 Monoglucosyl-1,2 dimyristoylglycerol => Lipid  (cytosol)

47. Phosphatidylglycerol synthase (n-C16:0) (rxn09111_c), EC 2.7.8.5
   Glycerol-3-phosphate + CDP-1,2-dihexadecanoylglycerol <=> Phosphatidylglycerophosphate dihexadecanoyl + CMP  (cytosol)

48. Glycerol-3-Phosphate: Acyl-Coa Acyltransferase (16:0) (rxn10202_c), EC 2.3.1.15
   H+ + Glycerol-3-phosphate + Palmitoyl-CoA <=> CoA + 1-hexadecanoyl-sn-glycerol 3-phosphate  (cytosol)

49. palmitoyl-1-acylglycerol-3-phosphate O-acyltransferase (rxn10211_c), EC 2.3.1.51
   1-hexadecanoyl-sn-glycerol 3-phosphate + Palmitoyl-CoA <=> 1,2-dihexadecanoyl-sn-glycerol 3-phosphate + CoA  (cytosol)

50. CDP-Diacylglycerol pyrophostatase (n-C16:0) (rxn08202_c), EC 3.6.1.26
   CDP-1,2-dihexadecanoylglycerol + H2O <=> CMP + H+ + 1,2-dihexadecanoyl-sn-glycerol 3-phosphate  (cytosol)

51. diacylglycerol kinase (n-C16:0) (rxn34879_c), EC 2.7.1.107
   ATP + 1,2-Diacyl-sn-glycerol dihexadecanoyl <=> ADP + 1,2-dihexadecanoyl-sn-glycerol 3-phosphate  (cytosol)

52. Sn-Glycerol-3-Phosphate:D-Glucose 6-Phosphotransferase (rxn15080_c), EC 2.7.1.142
   Glycerol-3-phosphate + beta-D-Glucose <=> Glycerol + beta-D-Glucose 6-phosphate  (cytosol)

53. cardiolipin synthase (periplasmic, n-C18:0) (rxn08231_c)
   2 Phosphatidylglycerol dioctadecanoyl <=> cardiolipin tetraoctadecanoyl + Glycerol  (cytosol)

54. cardiolipin hydrolase (periplasm, n-C18:0) (rxn08224_c)
   cardiolipin tetraoctadecanoyl + H2O <=> 1,2-dioctadecanoyl-sn-glycerol 3-phosphate + Phosphatidylglycerol dioctadecanoyl  (cytosol)

55. Phospholipase A2 (phosphatidate, n-C18:0) (periplasm) (rxn09149_c), EC 3.1.1.4
   H2O + 1,2-dioctadecanoyl-sn-glycerol 3-phosphate <=> 2 H+ + ocdca + 1-octadecanoyl-sn-glycerol 3-phosphate  (cytosol)

56. NTPase (rxn38902_c), EC 3.6.1.15
   H2O + dGTP <=> ADP + Phosphate + H+  (cytosol)

57. Aldehyde Dehydrogenase [Nad(P)+] (rxn36392_c), EC 1.2.1.5
   2-methylpropionaldehyde + H2O + NADP <=> NADPH + 2 H+ + Butyrate  (cytosol)

58. Lumped Isoleucine Synthesis (rxn33937_c), EC 1.1.1.86, 4.2.1.9
   NADPH + H+ + 2-Aceto-2-hydroxybutanoate <=> H2O + NADP + 3MOP  (cytosol)

59. palmitoyl-UDP-glucosyltransferase (monoglucosyl) (rxn10280_c)
   1,2-Diacyl-sn-glycerol dihexadecanoyl + UDP-glucose <=> Monoglucosyl-1,2 dipalmitoylglycerol + UDP  (cytosol)

60. palmitoyl-UDP-glucosyltransferase (diglucosyl) (rxn10271_c)
   UDP-glucose + Monoglucosyl-1,2 dipalmitoylglycerol <=> UDP + Diglucosyl-1,2 dipalmitoylglycerol  (cytosol)

61. RNA transcription (rna_rxn)
   0.5 CTP + 0.5 UTP + 2 ATP + 0.5 GTP + H2O => RNA transcription + 2 ADP + 2 Phosphate + PPi  (cytosol)

62. protoporphyrinogen oxidase (anaerobic) (rxn09180_c), EC 1.3.3.4
   3 Fumarate + ProtoporphyrinogenIX <=> 3 Succinate + Protoporphyrin  (cytosol)

63. Protoporphyrinogen oxidase (rxn28460_c), EC 1.3.3.4
   3 O2 + 6 H+ + ProtoporphyrinogenIX <=> 6 H2O + Protoporphyrin  (cytosol)

64. rxn40643_c, EC 1.14.14.47
   4 O2 + 2 L-Arginine + 4 H+ + 3 Reduced-flavodoxins <=> 2 NO + 4 H2O + 2 Citrulline + 3 Oxidized-flavodoxins  (cytosol)

65. Nitrite:Nitrite Oxidoreductase (rxn16597_c), EC 1.7.6.1
   3 Nitrite <=> H2O + H+ + Nitrate + 2 NO  (cytosol)

66. Nitric Oxide,Nad(P)H:Oxygen Oxidoreductase (rxn20769_c), EC 1.14.12.17
   NADH-P-OR-NOP + 2 O2 + 2 NO <=> NAD(P)+ + H+ + 2 Nitrate  (cytosol)

67. Cofactor Pool (cofactor_rxn)
   0.005 Pyridoxol + 0.005 Mn2+ + 0.005 Na+ + 0.005 Ca2+ + 0.005 K+ + 0.005 BIOT + 0.005 PAN + 0.005 Folate + 0.005 Nicotinamide + 0.005 ABEE + 0.005 Riboflavin + 0.005 Thiamin + 0.005 Co2+ + 0.005 Mg + 0.005 Fe2+ + 0.005 Cl- + 0.005 Acetyl-CoA + 0.0005 CoA + 0.0005 FAD + 0.005 NAD + 0.005 NADH + 0.005 NADP + 0.005 NADPH + 0.005 ATP + 0.005 ADP + 0.5 Phosphate + 0.005 PPi + 0.005 GTP + 0.005 GDP => Cofactor Pool  (cytosol)

68. B-Ketoacyl Synthetase (Palmitate, N-C16:0) (rxn05291_c)
   14 NADPH + Acetyl-CoA + 20 H+ + 7 Malonyl-CoA => 6 H2O + 14 NADP + 8 CoA + 7 CO2 + Palmitate  (cytosol)

69. fatty acid synthase (n-C18:0) (rxn09429_c)
   2 NADPH + 3 H+ + Malonyl-CoA + Palmitate => H2O + 2 NADP + CoA + CO2 + ocdca  (cytosol)

70. L-lysine:oxygen 6-oxidoreductase (deaminating) (rxn07429_c), EC 1.4.3.20
   H2O + O2 + L-Lysine <=> 2-Aminoadipate 6-semialdehyde + NH3 + H2O2  (cytosol)

71. L-Aspartate:ammonia ligase (ADP-forming) (rxn00339_c), EC 6.3.1.4
   ATP + NH3 + L-Aspartate => L-Asparagine + ADP + Phosphate + H+  (cytosol)

72. nitrite oxidase (rxn14184_c)
   O2 + 2 Nitrite => 2 H+ + 2 Nitrate  (cytosol)

73. Sodium Pump (rxn18910_c), EC 3.6.3.9, 7.2.2.l
   H2O [extracellular] + ATP [cytosol] + 2 K+ [extracellular] + 3 Na+ [extracellular] <=> ADP [cytosol] + Phosphate [cytosol] + H+ [cytosol] + 2 K+ [cytosol] + 3 Na+ [cytosol]

74. myristoyl-UDP-glucosyltransferase (monoglucosyl) (rxn10281_c)
   1,2-Diacyl-sn-glycerol ditetradecanoyl + UDP-glucose <=> UDP + Monoglucosyl-1,2 dimyristoylglycerol  (cytosol)

75. myristoyl-UDP-glucosyltransferase (diglucosyl) (rxn10272_c)
   Monoglucosyl-1,2 dimyristoylglycerol + UDP-glucose <=> Diglucosyl-1,2 dimyristoylglycerol + UDP  (cytosol)

76. DNA replication (dna_rxn)
   dATP + 0.5 dCTP + TTP + 0.5 dGTP + 4 ATP + H2O => DNA replication + 4 ADP + 4 Phosphate + PPi  (cytosol)

77. Methylenetetrahydrofolate Reductase 1 (Mthfr1) (rxn00909_c), EC 1.5.1.20, 1.7.99.5
   5-10-Methylenetetrahydrofolate + FADH2 <=> FAD + 5-Methyltetrahydrofolate  (cytosol)

78. Methenyltetrahydrofolate cyclohydrolase (rxn34053_c), EC 3.5.4.9
   H2O + 5-Methyltetrahydrofolate => 4 H+ + 10-Formyltetrahydrofolate  (cytosol)

79. AMP,sulfite:(acceptor) oxidoreductase (rxn13994_c), EC 1.8.99.2
   Selenite + AMP + 2 Cytochrome c3+ <=> Adenylylselenate + 2 Cytochrome c2+  (cytosol)
   Genes: cck:Ccar_10430

80. Cytochrome C Oxidase (rxn33884_c), EC 1.7.2.1, 1.9.3.1
   O2 + 4 H+ + 4 Cytochrome c2+ <=> 2 H2O + 4 Cytochrome c3+  (cytosol)
   Genes: buo:BRPE64_ACDS02060 or hhy:Halhy_4875

81. ATP:adenylylsulfate 3'-phosphotransferase (rxn03372_c), EC 2.7.1.25
   ATP + Adenylylselenate <=> 3'-Phosphoadenylylselenate + ADP + H+  (cytosol)
   Genes: alus:STSP2_00020 or nde:NIDE0411 or aol:S58_11700 or nwi:Nwi_2764 or fer:FNB15_04195